Fatty acid metabolism - Nitrosarchaeum sp. AC2
KEGG pathway nic01212
Organism: Nitrosarchaeum sp. AC2 (Prokaryotes > Archaea > Nitrososphaerota > Nitrosarchaeum)
The steps and any description are KEGG's general ones. This genome's genes are matched to them by orthology.
Class: Pathway map

## Reactions
- Acetoacetyl-[acp] => (3R)-3-Hydroxybutanoyl-[acyl-carrier protein]. (3R)-3-Hydroxybutanoyl-[acyl-carrier protein] + NADP+ <=> Acetoacetyl-[acp] + NADPH + H+ (R04533, EC 1.1.1.100). Catalysed by 3-oxoacyl-[acyl-carrier protein] reductase: DSQ20_00985.
- 3-Oxohexanoyl-[acp] => (3R)-3-Hydroxyhexanoyl-[acyl-carrier protein]. (3R)-3-Hydroxyhexanoyl-[acyl-carrier protein] + NADP+ <=> 3-Oxohexanoyl-[acp] + NADPH + H+ (R04953, EC 1.1.1.100). Catalysed by 3-oxoacyl-[acyl-carrier protein] reductase: DSQ20_00985.
- 3-Oxooctanoyl-[acp] => (3R)-3-Hydroxyoctanoyl-[acyl-carrier protein]. (3R)-3-Hydroxyoctanoyl-[acyl-carrier protein] + NADP+ <=> 3-Oxooctanoyl-[acp] + NADPH + H+ (R04536, EC 1.1.1.100). Catalysed by 3-oxoacyl-[acyl-carrier protein] reductase: DSQ20_00985.
- 3-Oxodecanoyl-[acp] => (3R)-3-Hydroxydecanoyl-[acyl-carrier protein]. (3R)-3-Hydroxydecanoyl-[acyl-carrier protein] + NADP+ <=> 3-Oxodecanoyl-[acp] + NADPH (R04534, EC 1.1.1.100). Catalysed by 3-oxoacyl-[acyl-carrier protein] reductase: DSQ20_00985.
- 3-Oxododecanoyl-[acp] => (3R)-3-Hydroxydodecanoyl-[acyl-carrier protein]. (3R)-3-Hydroxydodecanoyl-[acyl-carrier protein] + NADP+ <=> 3-Oxododecanoyl-[acp] + NADPH + H+ (R04964, EC 1.1.1.100). Catalysed by 3-oxoacyl-[acyl-carrier protein] reductase: DSQ20_00985.
- 3-Oxotetradecanoyl-[acp] => (3R)-3-Hydroxytetradecanoyl-[acyl-carrier protein]. (3R)-3-Hydroxytetradecanoyl-[acyl-carrier protein] + NADP+ <=> 3-Oxotetradecanoyl-[acp] + NADPH + H+ (R04566, EC 1.1.1.100). Catalysed by 3-oxoacyl-[acyl-carrier protein] reductase: DSQ20_00985.
- 3-Oxohexadecanoyl-[acp] => (3R)-3-Hydroxypalmitoyl-[acyl-carrier protein]. (3R)-3-Hydroxypalmitoyl-[acyl-carrier protein] + NADP+ <=> 3-Oxohexadecanoyl-[acp] + NADPH + H+ (R04543, EC 1.1.1.100). Catalysed by 3-oxoacyl-[acyl-carrier protein] reductase: DSQ20_00985.
- 3-Oxohexanoyl-CoA <=> Butanoyl-CoA + Acetyl-CoA. Acetyl-CoA + Butanoyl-CoA <=> CoA + 3-Oxohexanoyl-CoA (R01177, EC 2.3.1.9). Catalysed by acetyl-CoA C-acetyltransferase: DSQ20_04885, DSQ20_09460.
- Acetoacetyl-CoA <=> Acetyl-CoA. 2 Acetyl-CoA <=> CoA + Acetoacetyl-CoA (R00238, EC 2.3.1.9). Catalysed by acetyl-CoA C-acetyltransferase: DSQ20_04885, DSQ20_09460.
- 3-Oxostearoyl-[acp] => (3R)-3-Hydroxyoctadecanoyl-[acyl-carrier protein]. 3-Oxostearoyl-[acp] + NADPH + H+ <=> (3R)-3-Hydroxyoctadecanoyl-[acyl-carrier protein] + NADP+ (R07763, EC 1.1.1.100). Catalysed by 3-oxoacyl-[acyl-carrier protein] reductase: DSQ20_00985.

## Related pathways
- Citrate cycle (TCA cycle)
